SRR22360838_bin.1 (ParkinsonLab/Chicken_microbiome): sucrose degradation IV (sucrose phosphorylase)
Organism: an organism or community that the file does not name
9 reactions and 3 genes.

reaction | equation | compartment | EC | gene rule | PMID
rxn00704_c0: alpha-D-Glucose 1-phosphate 1,6-phosphomutase | Glucose-1-phosphate <-> D-glucose-6-phosphate | cytosol | 5.4.2.2, 2.7.5.1 | k141_6749_2926_4473 | -
rxn00558_c0: D-glucose-6-phosphate aldose-ketose-isomerase | D-glucose-6-phosphate <-> D-fructose-6-phosphate | cytosol | 5.3.1.9 | k141_17483_8250_6913 | -
rxn02380_c0: beta-D-Glucose 6-phosphate ketol-isomerase | beta-D-Glucose 6-phosphate <-> D-fructose-6-phosphate | cytosol | 5.3.1.9 | k141_17483_8250_6913 | -
rxn01977_c0: alpha-D-Glucose 6-phosphate ketol-isomerase | D-glucose-6-phosphate <-> beta-D-Glucose 6-phosphate | cytosol | 5.3.1.9 | k141_17483_8250_6913 | -
rxn12204_c0: alpha-D-glucose 1,6-phosphomutase | Glucose-1-phosphate <-> beta-D-Glucose 6-phosphate | cytosol | 5.4.2.2, 2.7.5.1 | k141_6749_2926_4473 | -
rxn00778_c0: D-Ribose 1,5-phosphomutase | Ribose 1-phosphate <-> ribose-5-phosphate | cytosol | 5.4.2.7, 2.7.5.6 | k141_6749_2926_4473 or k141_7245_2139_979 | -
rxn02379_c0: alpha-D-Hexose 1-phosphate 1,6-phosphomutase | alpha-D-Hexose 1-phosphate <-> alpha-D-Hexose 6-phosphate | cytosol | 5.4.2.2, 2.7.5.1 | k141_6749_2926_4473 | -
rxn15115_c0: D-Ribose 1,5-phosphomutase | Ribose 1-phosphate <-> alpha-D-Ribose 5-phosphate | cytosol | 5.4.2.7, 2.7.5.6 | k141_6749_2926_4473 or k141_7245_2139_979 | -
rxn15364_c0: alpha-D-Glucose 6-phosphate ketol-isomerase | 6-O-phosphonato-alpha-D-glucopyranose <-> 6-O-phosphonato-beta-D-fructofuranose | cytosol | 5.3.1.9 | k141_17483_8250_6913 | -